Path2Models BMID000000141987: Nitrotoluene degradation
Organism: Acinetobacter calcoaceticus (strain PHEA-2)
3 reactions and 1 gene.
The model assigns no subsystems; reactions are grouped by the KEGG pathway of their KEGG reaction, so a group may be only a fragment of its pathway. Arrows are two-way because the pipeline did not curate directions.

- H2O + 2-hydroxylamino-4,6-dinitrotoluene + 2 NAD(+) <-> 2 H(+) + 2 NADH(2-) + 2,4,6-trinitrotoluene in the intracellular. R08042 (EC 1.-.-.-), encoded by nfnB. KEGG R08042.
- 2 H(+) + 2 NADH(2-) + 2,4,6-trinitrotoluene <-> 4-hydroxylamino-2,6-dinitrotoluene + H2O + 2 NAD(+) in the intracellular. R08017 (EC 1.-.-.-), encoded by nfnB. KEGG R08017.
- 2 H(+) + 2,4,6-trinitrotoluene + 2 NADPH <-> 4-hydroxylamino-2,6-dinitrotoluene + H2O + 2 NADP(+) in the intracellular. R08014 (EC 1.-.-.-, 1.7.1.-), encoded by nfnB. KEGG R08014.